Reactions with no subsystem in Pseudomonas putida KT2440 (part 3 of 9)
Subsystem of Generated from BioCyc Pathway/Genome Database (SystemsBioinformatics/pub-data), a genome-scale metabolic model of Pseudomonas putida KT2440. It holds 1457 reactions and 566 genes.

316. protein-Npi-phosphohistidine-sucrose phosphotransferase, EC 2.7.1.211
   an [HPr protein]-Npi-phospho-L-histidine [CCO-IN] + sucrose [CCO-OUT] → an [HPr]-L-histidine [CCO-IN] + sucrose 6G-phosphate [CCO-IN]
   Note: BIOCYC: SUCROSEPHOSPHO-RXN

317. trehalose transport via PEP:Pyr PTS, EC 2.7.1.201
   alpha,alpha-trehalose [CCO-OUT] + an [HPr protein]-Npi-phospho-L-histidine [CCO-IN] ⇌ alpha,alpha-trehalose 6-phosphate [CCO-IN] + an [HPr]-L-histidine [CCO-IN]
   Note: BIOCYC: TRANS-RXN-168

318. TRANS-RXN-169, EC 2.7.1.198
   D-sorbitol [CCO-OUT] + an [HPr protein]-Npi-phospho-L-histidine [CCO-IN] ⇌ D-sorbitol 6-phosphate [CCO-IN] + an [HPr]-L-histidine [CCO-IN]
   Note: BIOCYC: TRANS-RXN-169

319. mannitol transport via PEP:Pyr PTS, EC 2.7.1.197
   D-mannitol [CCO-OUT] + an [HPr protein]-Npi-phospho-L-histidine [CCO-IN] ⇌ D-mannitol 1-phosphate [CCO-IN] + an [HPr]-L-histidine [CCO-IN]
   Note: BIOCYC: TRANS-RXN-156

320. L-ascorbate transport via PEP:Pyr PTS, EC 2.7.1.194
   L-ascorbate [CCO-OUT] + an [HPr protein]-Npi-phospho-L-histidine [CCO-IN] ⇌ L-ascorbate 6-phosphate [CCO-IN] + an [HPr]-L-histidine [CCO-IN]
   Note: BIOCYC: RXN0-2461

321. RXN-17753
   carbamoyl phosphate → cyanate + phosphate + H+  (CCO-CYTOSOL)
   Note: BIOCYC: RXN-17753

322. RXN-8243
   6-amino-2-oxohexanoate + hydrogen peroxide → 5-aminopentanoate + H2O + CO2  (CCO-CYTOSOL)
   Note: BIOCYC: RXN-8243

323. RXN-12753
   H2O + NADH → (S)-NADHX  (CCO-CYTOSOL)
   Note: BIOCYC: RXN-12753

324. (6S)-6beta-hydroxy-1,4,5,6-tetrahydronicotinamide-adenine-dinucleotide hydro-lyase (ADP-hydrolysing; NADH-forming), EC 4.2.1.136
   (S)-NADHX + ADP ⇌ phosphate + AMP + NADH + H+  (CCO-CYTOSOL)
   Genes: PP_4899
   Note: BIOCYC: RXN0-6727

325. RXN-15166, EC 2.7.1.208
   alpha-maltose [CCO-OUT] + an [HPr protein]-Npi-phospho-L-histidine [CCO-IN] → alpha-maltose 6'-phosphate [CCO-IN] + an [HPr]-L-histidine [CCO-IN]
   Note: BIOCYC: RXN-15166

326. RXN-14503-CPD-15377//XYLOSE.18.
   aldehydo-D-xylose ⇌ alpha-D-xylopyranose  (CCO-CYTOSOL)
   Note: BIOCYC: RXN-14503

327. RXN-8773-XYLITOL/NADP//XYLOSE/NADPH/PROTON.34., EC 1.1.1.21
   xylitol + NADP+ ⇌ alpha-D-xylopyranose + NADPH + H+  (CCO-CYTOSOL)
   Genes: PP_2492
   Note: BIOCYC: RXN-8773

328. RXN-14503-CPD-15377//BETA-D-XYLOSE.25.
   aldehydo-D-xylose ⇌ beta-D-xylopyranose  (CCO-CYTOSOL)
   Note: BIOCYC: RXN-14503

329. RXN-8773-XYLITOL/NADP//BETA-D-XYLOSE/NADPH/PROTON.41., EC 1.1.1.21
   xylitol + NADP+ ⇌ beta-D-xylopyranose + NADPH + H+  (CCO-CYTOSOL)
   Genes: PP_2492
   Note: BIOCYC: RXN-8773

330. RXN-14503
   aldehydo-D-xylose ⇌ D-xylopyranose  (CCO-CYTOSOL)
   Note: BIOCYC: RXN-14503

331. Xylitol:NADP+ oxidoreductase, EC 1.1.1.21
   xylitol + NADP+ ⇌ D-xylopyranose + NADPH + H+  (CCO-CYTOSOL)
   Genes: PP_2492
   Note: BIOCYC: RXN-8773

332. RXN-10015
   autoinducer 2 → (2R,4S)-2-methyl-2,4-dihydroxydihydrofuran-3-one  (CCO-CYTOSOL)
   Note: BIOCYC: RXN-10015

333. RXN-10017
   (2R,4S)-2-methyl-2,4-dihydroxydihydrofuran-3-one + H2O → (2R,4S)-2-methyl-2,3,3,4-tetrahydroxytetrahydrofuran  (CCO-CYTOSOL)
   Note: BIOCYC: RXN-10017

334. RXN0-7080
   2 hydroxyl radical + CTP → 5-hydroxy-CTP + H2O  (CCO-CYTOSOL)
   Note: BIOCYC: RXN0-7080

335. RXN-16765
   NADPH → 1,2-dihydro-beta-NADP  (CCO-CYTOSOL)
   Note: BIOCYC: RXN-16765

336. RXN-15167, EC 2.7.1.208
   beta-maltose [CCO-OUT] + an [HPr protein]-Npi-phospho-L-histidine [CCO-IN] → beta-maltose 6'-phosphate [CCO-IN] + an [HPr]-L-histidine [CCO-IN]
   Note: BIOCYC: RXN-15167

337. rxn02265
   preuroporphyrinogen → uroporphyrinogen-I + H2O  (CCO-CYTOSOL)
   Note: BIOCYC: RXN-14396

338. Uroporphyrinogen I carboxy-lyase, EC 4.1.1.37
   uroporphyrinogen-I + 4 H+ → coproporphyrinogen I + 4 CO2  (CCO-CYTOSOL)
   Genes: PP_5074
   Note: BIOCYC: RXN-10642

339. RXN-15092, EC 2.7.1.208
   maltose [CCO-OUT] + an [HPr protein]-Npi-phospho-L-histidine [CCO-IN] → maltose 6'-phosphate [CCO-IN] + an [HPr]-L-histidine [CCO-IN]
   Note: BIOCYC: RXN-15092

340. RXN-15092-Hpr-pi-phospho-L-histidines/MALTOSE//CPD-15982/Hpr-Histidine.61., EC 2.7.1.208
   maltose [CCO-OUT] + an [HPr protein]-Npi-phospho-L-histidine [CCO-IN] → maltose 6'-phosphate [CCO-IN] + an [HPr]-L-histidine [CCO-IN]
   Note: BIOCYC: RXN-15092

341. RXN-15092-Hpr-pi-phospho-L-histidines/MALTOSE//CPD-15983/Hpr-Histidine.61., EC 2.7.1.208
   maltose [CCO-OUT] + an [HPr protein]-Npi-phospho-L-histidine [CCO-IN] → beta-maltose 6'-phosphate [CCO-IN] + an [HPr]-L-histidine [CCO-IN]
   Note: BIOCYC: RXN-15092

342. RXN-15092-Hpr-pi-phospho-L-histidines/MALTOSE//CPD-1244/Hpr-Histidine.60., EC 2.7.1.208
   maltose [CCO-OUT] + an [HPr protein]-Npi-phospho-L-histidine [CCO-IN] → alpha-maltose 6'-phosphate [CCO-IN] + an [HPr]-L-histidine [CCO-IN]
   Note: BIOCYC: RXN-15092

343. RXN-15092-Hpr-pi-phospho-L-histidines/ALPHA-MALTOSE//CPD-15982/Hpr-Histidine.67., EC 2.7.1.208
   alpha-maltose [CCO-OUT] + an [HPr protein]-Npi-phospho-L-histidine [CCO-IN] → maltose 6'-phosphate [CCO-IN] + an [HPr]-L-histidine [CCO-IN]
   Note: BIOCYC: RXN-15092

344. RXN-15092-Hpr-pi-phospho-L-histidines/ALPHA-MALTOSE//CPD-15983/Hpr-Histidine.67., EC 2.7.1.208
   alpha-maltose [CCO-OUT] + an [HPr protein]-Npi-phospho-L-histidine [CCO-IN] → beta-maltose 6'-phosphate [CCO-IN] + an [HPr]-L-histidine [CCO-IN]
   Note: BIOCYC: RXN-15092

345. RXN-15092-Hpr-pi-phospho-L-histidines/ALPHA-MALTOSE//CPD-1244/Hpr-Histidine.66., EC 2.7.1.208
   alpha-maltose [CCO-OUT] + an [HPr protein]-Npi-phospho-L-histidine [CCO-IN] → alpha-maltose 6'-phosphate [CCO-IN] + an [HPr]-L-histidine [CCO-IN]
   Note: BIOCYC: RXN-15092

346. RXN-15092-Hpr-pi-phospho-L-histidines/CPD-15717//CPD-15982/Hpr-Histidine.63., EC 2.7.1.208
   beta-maltose [CCO-OUT] + an [HPr protein]-Npi-phospho-L-histidine [CCO-IN] → maltose 6'-phosphate [CCO-IN] + an [HPr]-L-histidine [CCO-IN]
   Note: BIOCYC: RXN-15092

347. RXN-15092-Hpr-pi-phospho-L-histidines/CPD-15717//CPD-15983/Hpr-Histidine.63., EC 2.7.1.208
   beta-maltose [CCO-OUT] + an [HPr protein]-Npi-phospho-L-histidine [CCO-IN] → beta-maltose 6'-phosphate [CCO-IN] + an [HPr]-L-histidine [CCO-IN]
   Note: BIOCYC: RXN-15092

348. RXN-15092-Hpr-pi-phospho-L-histidines/CPD-15717//CPD-1244/Hpr-Histidine.62., EC 2.7.1.208
   beta-maltose [CCO-OUT] + an [HPr protein]-Npi-phospho-L-histidine [CCO-IN] → alpha-maltose 6'-phosphate [CCO-IN] + an [HPr]-L-histidine [CCO-IN]
   Note: BIOCYC: RXN-15092

349. RXN-15175, EC 2.7.1.206
   beta-L-sorbofuranose [CCO-OUT] + an [HPr protein]-Npi-phospho-L-histidine [CCO-IN] → beta-L-sorbofuranose 1-phosphate [CCO-IN] + an [HPr]-L-histidine [CCO-IN]
   Note: BIOCYC: RXN-15175

350. rxn11596
   4-imidazolone-5-propanoate + H2O → formyl-L-isoglutamine  (CCO-CYTOSOL)
   Note: BIOCYC: RXN-7587

351. RXN-7592
   formyl-L-isoglutamine + H2O → L-isoglutamine + formate  (CCO-CYTOSOL)
   Note: BIOCYC: RXN-7592

352. RXN-12754
   H2O + NADH → (R)-NADHX  (CCO-CYTOSOL)
   Note: BIOCYC: RXN-12754

353. RXN-15172, EC 2.7.1.206
   keto-L-sorbose [CCO-OUT] + an [HPr protein]-Npi-phospho-L-histidine [CCO-IN] → keto-L-sorbose 1-phosphate [CCO-IN] + an [HPr]-L-histidine [CCO-IN]
   Note: BIOCYC: RXN-15172

354. RXN-10016
   autoinducer 2 → (2S,4S)-2-methyl-2,4-dihydroxydihydrofuran-3-one  (CCO-CYTOSOL)
   Note: BIOCYC: RXN-10016

355. RXN-10018
   (2S,4S)-2-methyl-2,4-dihydroxydihydrofuran-3-one + H2O → (2S,4S)-2-methyl-2,3,3,4-tetrahydroxytetrahydrofuran  (CCO-CYTOSOL)
   Note: BIOCYC: RXN-10018

356. RXN-15176, EC 2.7.1.206
   L-sorbopyranose [CCO-OUT] + an [HPr protein]-Npi-phospho-L-histidine [CCO-IN] → L-sorbopyranose 1-phosphate [CCO-IN] + an [HPr]-L-histidine [CCO-IN]
   Note: BIOCYC: RXN-15176

357. RXN-15176-Hpr-pi-phospho-L-histidines/CPD-9569//CPD-16161/Hpr-Histidine.62., EC 2.7.1.206
   L-sorbopyranose [CCO-OUT] + an [HPr protein]-Npi-phospho-L-histidine [CCO-IN] → beta-L-sorbopyranose 1-phosphate [CCO-IN] + an [HPr]-L-histidine [CCO-IN]
   Note: BIOCYC: RXN-15176

358. RXN-15176-Hpr-pi-phospho-L-histidines/CPD-9569//CPD-16160/Hpr-Histidine.62., EC 2.7.1.206
   L-sorbopyranose [CCO-OUT] + an [HPr protein]-Npi-phospho-L-histidine [CCO-IN] → alpha-L-sorbopyranose 1-phosphate [CCO-IN] + an [HPr]-L-histidine [CCO-IN]
   Note: BIOCYC: RXN-15176

359. rxn03012, EC 3.5.99.-
   (S)-2,3,4,5-tetrahydrodipicolinate + H2O + H+ ⇌ L-alpha-amino-epsilon-keto-pimelate  (CCO-CYTOSOL)
   Note: BIOCYC: RXN-4821

360. RXN-15173, EC 2.7.1.206
   L-sorbofuranose [CCO-OUT] + an [HPr protein]-Npi-phospho-L-histidine [CCO-IN] → L-sorbofuranose 1-phosphate [CCO-IN] + an [HPr]-L-histidine [CCO-IN]
   Note: BIOCYC: RXN-15173

361. RXN-15173-Hpr-pi-phospho-L-histidines/L-sorbofuranose//CPD-16158/Hpr-Histidine.69., EC 2.7.1.206
   L-sorbofuranose [CCO-OUT] + an [HPr protein]-Npi-phospho-L-histidine [CCO-IN] → alpha-L-sorbofuranose 1-phosphate [CCO-IN] + an [HPr]-L-histidine [CCO-IN]
   Note: BIOCYC: RXN-15173

362. RXN-15173-Hpr-pi-phospho-L-histidines/L-sorbofuranose//CPD-16159/Hpr-Histidine.69., EC 2.7.1.206
   L-sorbofuranose [CCO-OUT] + an [HPr protein]-Npi-phospho-L-histidine [CCO-IN] → beta-L-sorbofuranose 1-phosphate [CCO-IN] + an [HPr]-L-histidine [CCO-IN]
   Note: BIOCYC: RXN-15173

363. RXN-15651
   2-oxoglutaramate → 2-hydroxy-5-oxoproline  (CCO-CYTOSOL)
   Note: BIOCYC: RXN-15651

364. L-Glutamate-ABC transport, EC 3.6.3.21
   L-glutamate [CCO-OUT] + H2O [CCO-IN] + ATP [CCO-IN] → ADP [CCO-IN] + phosphate [CCO-IN] + L-glutamate [CCO-IN] + H+ [CCO-IN]
   Note: BIOCYC: ABC-13-RXN

365. RXN-15094-Hpr-pi-phospho-L-histidines/L-sorbose//CPD-16161/Hpr-Histidine.63., EC 2.7.1.206
   L-sorbose [CCO-OUT] + an [HPr protein]-Npi-phospho-L-histidine [CCO-IN] → beta-L-sorbopyranose 1-phosphate [CCO-IN] + an [HPr]-L-histidine [CCO-IN]
   Note: BIOCYC: RXN-15094

366. RXN-15094-Hpr-pi-phospho-L-histidines/L-sorbose//CPD-16158/Hpr-Histidine.63., EC 2.7.1.206
   L-sorbose [CCO-OUT] + an [HPr protein]-Npi-phospho-L-histidine [CCO-IN] → alpha-L-sorbofuranose 1-phosphate [CCO-IN] + an [HPr]-L-histidine [CCO-IN]
   Note: BIOCYC: RXN-15094

367. RXN-15094-Hpr-pi-phospho-L-histidines/L-sorbose//CPD-16160/Hpr-Histidine.63., EC 2.7.1.206
   L-sorbose [CCO-OUT] + an [HPr protein]-Npi-phospho-L-histidine [CCO-IN] → alpha-L-sorbopyranose 1-phosphate [CCO-IN] + an [HPr]-L-histidine [CCO-IN]
   Note: BIOCYC: RXN-15094

368. RXN-15094-Hpr-pi-phospho-L-histidines/L-sorbose//CPD-531/Hpr-Histidine.61., EC 2.7.1.206
   L-sorbose [CCO-OUT] + an [HPr protein]-Npi-phospho-L-histidine [CCO-IN] → keto-L-sorbose 1-phosphate [CCO-IN] + an [HPr]-L-histidine [CCO-IN]
   Note: BIOCYC: RXN-15094

369. RXN-15094-Hpr-pi-phospho-L-histidines/L-sorbose//CPD-16159/Hpr-Histidine.63., EC 2.7.1.206
   L-sorbose [CCO-OUT] + an [HPr protein]-Npi-phospho-L-histidine [CCO-IN] → beta-L-sorbofuranose 1-phosphate [CCO-IN] + an [HPr]-L-histidine [CCO-IN]
   Note: BIOCYC: RXN-15094

370. RXN-15094-Hpr-pi-phospho-L-histidines/CPD-15987//CPD-16161/Hpr-Histidine.63., EC 2.7.1.206
   beta-L-sorbopyranose [CCO-OUT] + an [HPr protein]-Npi-phospho-L-histidine [CCO-IN] → beta-L-sorbopyranose 1-phosphate [CCO-IN] + an [HPr]-L-histidine [CCO-IN]
   Note: BIOCYC: RXN-15094

371. RXN-15094-Hpr-pi-phospho-L-histidines/CPD-15987//CPD-16158/Hpr-Histidine.63., EC 2.7.1.206
   beta-L-sorbopyranose [CCO-OUT] + an [HPr protein]-Npi-phospho-L-histidine [CCO-IN] → alpha-L-sorbofuranose 1-phosphate [CCO-IN] + an [HPr]-L-histidine [CCO-IN]
   Note: BIOCYC: RXN-15094

372. RXN-15094-Hpr-pi-phospho-L-histidines/CPD-15987//CPD-16160/Hpr-Histidine.63., EC 2.7.1.206
   beta-L-sorbopyranose [CCO-OUT] + an [HPr protein]-Npi-phospho-L-histidine [CCO-IN] → alpha-L-sorbopyranose 1-phosphate [CCO-IN] + an [HPr]-L-histidine [CCO-IN]
   Note: BIOCYC: RXN-15094

373. RXN-15094-Hpr-pi-phospho-L-histidines/CPD-15987//CPD-531/Hpr-Histidine.61., EC 2.7.1.206
   beta-L-sorbopyranose [CCO-OUT] + an [HPr protein]-Npi-phospho-L-histidine [CCO-IN] → keto-L-sorbose 1-phosphate [CCO-IN] + an [HPr]-L-histidine [CCO-IN]
   Note: BIOCYC: RXN-15094

374. RXN-15094-Hpr-pi-phospho-L-histidines/CPD-15987//CPD-16159/Hpr-Histidine.63., EC 2.7.1.206
   beta-L-sorbopyranose [CCO-OUT] + an [HPr protein]-Npi-phospho-L-histidine [CCO-IN] → beta-L-sorbofuranose 1-phosphate [CCO-IN] + an [HPr]-L-histidine [CCO-IN]
   Note: BIOCYC: RXN-15094

375. RXN-15094-Hpr-pi-phospho-L-histidines/CPD-15988//CPD-16161/Hpr-Histidine.63., EC 2.7.1.206
   alpha-L-sorbofuranose [CCO-OUT] + an [HPr protein]-Npi-phospho-L-histidine [CCO-IN] → beta-L-sorbopyranose 1-phosphate [CCO-IN] + an [HPr]-L-histidine [CCO-IN]
   Note: BIOCYC: RXN-15094

376. RXN-15094-Hpr-pi-phospho-L-histidines/CPD-15988//CPD-16158/Hpr-Histidine.63., EC 2.7.1.206
   alpha-L-sorbofuranose [CCO-OUT] + an [HPr protein]-Npi-phospho-L-histidine [CCO-IN] → alpha-L-sorbofuranose 1-phosphate [CCO-IN] + an [HPr]-L-histidine [CCO-IN]
   Note: BIOCYC: RXN-15094

377. RXN-15094-Hpr-pi-phospho-L-histidines/CPD-15988//CPD-16160/Hpr-Histidine.63., EC 2.7.1.206
   alpha-L-sorbofuranose [CCO-OUT] + an [HPr protein]-Npi-phospho-L-histidine [CCO-IN] → alpha-L-sorbopyranose 1-phosphate [CCO-IN] + an [HPr]-L-histidine [CCO-IN]
   Note: BIOCYC: RXN-15094

378. RXN-15094-Hpr-pi-phospho-L-histidines/CPD-15988//CPD-531/Hpr-Histidine.61., EC 2.7.1.206
   alpha-L-sorbofuranose [CCO-OUT] + an [HPr protein]-Npi-phospho-L-histidine [CCO-IN] → keto-L-sorbose 1-phosphate [CCO-IN] + an [HPr]-L-histidine [CCO-IN]
   Note: BIOCYC: RXN-15094

379. RXN-15094-Hpr-pi-phospho-L-histidines/CPD-15988//CPD-16159/Hpr-Histidine.63., EC 2.7.1.206
   alpha-L-sorbofuranose [CCO-OUT] + an [HPr protein]-Npi-phospho-L-histidine [CCO-IN] → beta-L-sorbofuranose 1-phosphate [CCO-IN] + an [HPr]-L-histidine [CCO-IN]
   Note: BIOCYC: RXN-15094

380. RXN-15094-Hpr-pi-phospho-L-histidines/CPD-15986//CPD-16161/Hpr-Histidine.63., EC 2.7.1.206
   alpha-L-sorbopyranose [CCO-OUT] + an [HPr protein]-Npi-phospho-L-histidine [CCO-IN] → beta-L-sorbopyranose 1-phosphate [CCO-IN] + an [HPr]-L-histidine [CCO-IN]
   Note: BIOCYC: RXN-15094

381. RXN-15094-Hpr-pi-phospho-L-histidines/CPD-15986//CPD-16158/Hpr-Histidine.63., EC 2.7.1.206
   alpha-L-sorbopyranose [CCO-OUT] + an [HPr protein]-Npi-phospho-L-histidine [CCO-IN] → alpha-L-sorbofuranose 1-phosphate [CCO-IN] + an [HPr]-L-histidine [CCO-IN]
   Note: BIOCYC: RXN-15094

382. RXN-15094-Hpr-pi-phospho-L-histidines/CPD-15986//CPD-16160/Hpr-Histidine.63., EC 2.7.1.206
   alpha-L-sorbopyranose [CCO-OUT] + an [HPr protein]-Npi-phospho-L-histidine [CCO-IN] → alpha-L-sorbopyranose 1-phosphate [CCO-IN] + an [HPr]-L-histidine [CCO-IN]
   Note: BIOCYC: RXN-15094

383. RXN-15094-Hpr-pi-phospho-L-histidines/CPD-15986//CPD-531/Hpr-Histidine.61., EC 2.7.1.206
   alpha-L-sorbopyranose [CCO-OUT] + an [HPr protein]-Npi-phospho-L-histidine [CCO-IN] → keto-L-sorbose 1-phosphate [CCO-IN] + an [HPr]-L-histidine [CCO-IN]
   Note: BIOCYC: RXN-15094

384. RXN-15094-Hpr-pi-phospho-L-histidines/CPD-15986//CPD-16159/Hpr-Histidine.63., EC 2.7.1.206
   alpha-L-sorbopyranose [CCO-OUT] + an [HPr protein]-Npi-phospho-L-histidine [CCO-IN] → beta-L-sorbofuranose 1-phosphate [CCO-IN] + an [HPr]-L-histidine [CCO-IN]
   Note: BIOCYC: RXN-15094

385. RXN-15094-Hpr-pi-phospho-L-histidines/CPD-15616//CPD-16161/Hpr-Histidine.63., EC 2.7.1.206
   keto-L-sorbose [CCO-OUT] + an [HPr protein]-Npi-phospho-L-histidine [CCO-IN] → beta-L-sorbopyranose 1-phosphate [CCO-IN] + an [HPr]-L-histidine [CCO-IN]
   Note: BIOCYC: RXN-15094

386. RXN-15094-Hpr-pi-phospho-L-histidines/CPD-15616//CPD-16158/Hpr-Histidine.63., EC 2.7.1.206
   keto-L-sorbose [CCO-OUT] + an [HPr protein]-Npi-phospho-L-histidine [CCO-IN] → alpha-L-sorbofuranose 1-phosphate [CCO-IN] + an [HPr]-L-histidine [CCO-IN]
   Note: BIOCYC: RXN-15094

387. RXN-15094-Hpr-pi-phospho-L-histidines/CPD-15616//CPD-16160/Hpr-Histidine.63., EC 2.7.1.206
   keto-L-sorbose [CCO-OUT] + an [HPr protein]-Npi-phospho-L-histidine [CCO-IN] → alpha-L-sorbopyranose 1-phosphate [CCO-IN] + an [HPr]-L-histidine [CCO-IN]
   Note: BIOCYC: RXN-15094

388. RXN-15094-Hpr-pi-phospho-L-histidines/CPD-15616//CPD-531/Hpr-Histidine.61., EC 2.7.1.206
   keto-L-sorbose [CCO-OUT] + an [HPr protein]-Npi-phospho-L-histidine [CCO-IN] → keto-L-sorbose 1-phosphate [CCO-IN] + an [HPr]-L-histidine [CCO-IN]
   Note: BIOCYC: RXN-15094

389. RXN-15094-Hpr-pi-phospho-L-histidines/CPD-15616//CPD-16159/Hpr-Histidine.63., EC 2.7.1.206
   keto-L-sorbose [CCO-OUT] + an [HPr protein]-Npi-phospho-L-histidine [CCO-IN] → beta-L-sorbofuranose 1-phosphate [CCO-IN] + an [HPr]-L-histidine [CCO-IN]
   Note: BIOCYC: RXN-15094

390. RXN-15094-Hpr-pi-phospho-L-histidines/CPD-15989//CPD-16161/Hpr-Histidine.63., EC 2.7.1.206
   beta-L-sorbofuranose [CCO-OUT] + an [HPr protein]-Npi-phospho-L-histidine [CCO-IN] → beta-L-sorbopyranose 1-phosphate [CCO-IN] + an [HPr]-L-histidine [CCO-IN]
   Note: BIOCYC: RXN-15094

391. RXN-15094-Hpr-pi-phospho-L-histidines/CPD-15989//CPD-16158/Hpr-Histidine.63., EC 2.7.1.206
   beta-L-sorbofuranose [CCO-OUT] + an [HPr protein]-Npi-phospho-L-histidine [CCO-IN] → alpha-L-sorbofuranose 1-phosphate [CCO-IN] + an [HPr]-L-histidine [CCO-IN]
   Note: BIOCYC: RXN-15094

392. RXN-15094-Hpr-pi-phospho-L-histidines/CPD-15989//CPD-16160/Hpr-Histidine.63., EC 2.7.1.206
   beta-L-sorbofuranose [CCO-OUT] + an [HPr protein]-Npi-phospho-L-histidine [CCO-IN] → alpha-L-sorbopyranose 1-phosphate [CCO-IN] + an [HPr]-L-histidine [CCO-IN]
   Note: BIOCYC: RXN-15094

393. RXN-15094-Hpr-pi-phospho-L-histidines/CPD-15989//CPD-531/Hpr-Histidine.61., EC 2.7.1.206
   beta-L-sorbofuranose [CCO-OUT] + an [HPr protein]-Npi-phospho-L-histidine [CCO-IN] → keto-L-sorbose 1-phosphate [CCO-IN] + an [HPr]-L-histidine [CCO-IN]
   Note: BIOCYC: RXN-15094

394. RXN-15094-Hpr-pi-phospho-L-histidines/CPD-15989//CPD-16159/Hpr-Histidine.63., EC 2.7.1.206
   beta-L-sorbofuranose [CCO-OUT] + an [HPr protein]-Npi-phospho-L-histidine [CCO-IN] → beta-L-sorbofuranose 1-phosphate [CCO-IN] + an [HPr]-L-histidine [CCO-IN]
   Note: BIOCYC: RXN-15094

395. L-Ornithine-ABC transport, EC 3.6.3.21
   L-ornithine [CCO-OUT] + H2O [CCO-IN] + ATP [CCO-IN] → L-ornithine [CCO-IN] + ADP [CCO-IN] + phosphate [CCO-IN] + H+ [CCO-IN]
   Note: BIOCYC: ABC-37-RXN

396. RXN-14816, EC 5.1.3.-
   alpha-D-galactose 6-phosphate ⇌ beta-D-galactose 6-phosphate  (CCO-CYTOSOL)
   Note: BIOCYC: RXN-14816

397. L-Histidine-ABC transport, EC 3.6.3.21
   L-histidine [CCO-OUT] + H2O [CCO-IN] + ATP [CCO-IN] → L-histidine [CCO-IN] + ADP [CCO-IN] + phosphate [CCO-IN] + H+ [CCO-IN]
   Note: BIOCYC: ABC-14-RXN

398. RXN-15177, EC 2.7.1.206
   alpha-L-sorbopyranose [CCO-OUT] + an [HPr protein]-Npi-phospho-L-histidine [CCO-IN] → alpha-L-sorbopyranose 1-phosphate [CCO-IN] + an [HPr]-L-histidine [CCO-IN]
   Note: BIOCYC: RXN-15177

399. L-Lysine-ABC transport, EC 3.6.3.21
   L-lysine [CCO-OUT] + H2O [CCO-IN] + ATP [CCO-IN] → L-lysine [CCO-IN] + ADP [CCO-IN] + phosphate [CCO-IN] + H+ [CCO-IN]
   Note: BIOCYC: ABC-3-RXN

400. RXN-15174, EC 2.7.1.206
   alpha-L-sorbofuranose [CCO-OUT] + an [HPr protein]-Npi-phospho-L-histidine [CCO-IN] → alpha-L-sorbofuranose 1-phosphate [CCO-IN] + an [HPr]-L-histidine [CCO-IN]
   Note: BIOCYC: RXN-15174

401. L-Arginine-ABC transport, EC 3.6.3.21
   L-arginine [CCO-OUT] + H2O [CCO-IN] + ATP [CCO-IN] → L-arginine [CCO-IN] + ADP [CCO-IN] + phosphate [CCO-IN] + H+ [CCO-IN]
   Note: BIOCYC: ABC-4-RXN

402. RXN-17752
   3-oxo-5,6-didehydrosuberyl-CoA semialdehyde → 2-hydroxycyclohepta-1,4,6-triene-1-carboxyl-CoA + H2O  (CCO-CYTOSOL)
   Note: BIOCYC: RXN-17752

403. RXN-14809
   L-arabinofuranose ⇌ L-arabinopyranose  (CCO-CYTOSOL)
   Note: BIOCYC: RXN-14809

404. RXN-14808
   aldehydo-L-arabinose ⇌ L-arabinopyranose  (CCO-CYTOSOL)
   Note: BIOCYC: RXN-14808

405. L-Arabitol:NADP+ 1-oxidoreductase, EC 1.1.1.21
   L-arabinitol + NADP+ ⇌ L-arabinopyranose + NADPH + H+  (CCO-CYTOSOL)
   Genes: PP_2492
   Note: BIOCYC: RXN-8772

406. 23S rRNA pseudouridine2604 synthase, EC 5.4.99.21
   a uridine2604 in 23S rRNA ⇌ a pseudouridine2604 in 23S rRNA  (CCO-CYTOSOL)
   Genes: (PP_1731) or (PP_2110)
   Note: BIOCYC: RXN-11835

407. L-Glutamine-ABC transport, EC 3.6.3.21
   L-glutamine [CCO-OUT] + H2O [CCO-IN] + ATP [CCO-IN] → L-glutamine [CCO-IN] + ADP [CCO-IN] + phosphate [CCO-IN] + H+ [CCO-IN]
   Note: BIOCYC: ABC-12-RXN

408. RXN-15178, EC 2.7.1.206
   beta-L-sorbopyranose [CCO-OUT] + an [HPr protein]-Npi-phospho-L-histidine [CCO-IN] → beta-L-sorbopyranose 1-phosphate [CCO-IN] + an [HPr]-L-histidine [CCO-IN]
   Note: BIOCYC: RXN-15178

409. RXN-18157
   isocyanurate ⇌ cyanurate  (CCO-CYTOSOL)
   Note: BIOCYC: RXN-18157

410. L-Aspartate-ABC transport, EC 3.6.3.21
   L-aspartate [CCO-OUT] + H2O [CCO-IN] + ATP [CCO-IN] → L-aspartate [CCO-IN] + ADP [CCO-IN] + phosphate [CCO-IN] + H+ [CCO-IN]
   Note: BIOCYC: TRANS-RXN0-222

411. RXN-14815, EC 5.1.3.-
   alpha-D-mannopyranose 6-phosphate ⇌ beta-D-mannopyranose 6-phosphate  (CCO-CYTOSOL)
   Note: BIOCYC: RXN-14815

412. RXN-15160, EC 2.7.1.205
   alpha-D-cellobiose [CCO-OUT] + an [HPr protein]-Npi-phospho-L-histidine [CCO-IN] → alpha-D-cellobiose 6'-phosphate [CCO-IN] + an [HPr]-L-histidine [CCO-IN]
   Note: BIOCYC: RXN-15160

413. RXN-18392
   2-dehydro-3-deoxy-D-octonate ⇌ 3-deoxy-alpha-D-manno-2-octulosonate  (CCO-CYTOSOL)
   Note: BIOCYC: RXN-18392

414. RXN-15921
   D-glucaro-1,5-lactone + H2O → D-glucarate + H+  (CCO-CYTOSOL)
   Note: BIOCYC: RXN-15921

415. RXN0-5285, EC 5.1.2.-
   L-idarate ⇌ D-glucarate  (CCO-CYTOSOL)
   Genes: PP_4757
   Note: BIOCYC: RXN0-5285

416. RXN-6268
   betaine aldehyde hydrate ⇌ betaine aldehyde + H2O  (CCO-CYTOSOL)
   Note: BIOCYC: RXN-6268

417. RXN-15161, EC 2.7.1.205
   beta-D-cellobiose [CCO-OUT] + an [HPr protein]-Npi-phospho-L-histidine [CCO-IN] → beta-D-cellobiose 6'-phosphate [CCO-IN] + an [HPr]-L-histidine [CCO-IN]
   Note: BIOCYC: RXN-15161

418. rxn02746
   3-hydroxy-cis,cis-muconate ⇌ 2-maleylacetate  (CCO-CYTOSOL)
   Note: BIOCYC: RXN-9922

419. RXN-15086, EC 2.7.1.205
   D-cellobiose [CCO-OUT] + an [HPr protein]-Npi-phospho-L-histidine [CCO-IN] → D-cellobiose 6'-phosphate [CCO-IN] + an [HPr]-L-histidine [CCO-IN]
   Note: BIOCYC: RXN-15086

420. RXN-15086-Hpr-pi-phospho-L-histidines/CPD-15975//CPD-15978/Hpr-Histidine.63., EC 2.7.1.205
   D-cellobiose [CCO-OUT] + an [HPr protein]-Npi-phospho-L-histidine [CCO-IN] → D-cellobiose 6'-phosphate [CCO-IN] + an [HPr]-L-histidine [CCO-IN]
   Note: BIOCYC: RXN-15086

421. RXN-15086-Hpr-pi-phospho-L-histidines/CPD-15975//CPD-507/Hpr-Histidine.61., EC 2.7.1.205
   D-cellobiose [CCO-OUT] + an [HPr protein]-Npi-phospho-L-histidine [CCO-IN] → beta-D-cellobiose 6'-phosphate [CCO-IN] + an [HPr]-L-histidine [CCO-IN]
   Note: BIOCYC: RXN-15086

422. RXN-15086-Hpr-pi-phospho-L-histidines/CPD-15975//CPD-16157/Hpr-Histidine.63., EC 2.7.1.205
   D-cellobiose [CCO-OUT] + an [HPr protein]-Npi-phospho-L-histidine [CCO-IN] → alpha-D-cellobiose 6'-phosphate [CCO-IN] + an [HPr]-L-histidine [CCO-IN]
   Note: BIOCYC: RXN-15086

423. RXN-15086-Hpr-pi-phospho-L-histidines/CPD-15976//CPD-15978/Hpr-Histidine.63., EC 2.7.1.205
   alpha-D-cellobiose [CCO-OUT] + an [HPr protein]-Npi-phospho-L-histidine [CCO-IN] → D-cellobiose 6'-phosphate [CCO-IN] + an [HPr]-L-histidine [CCO-IN]
   Note: BIOCYC: RXN-15086

424. RXN-15086-Hpr-pi-phospho-L-histidines/CPD-15976//CPD-507/Hpr-Histidine.61., EC 2.7.1.205
   alpha-D-cellobiose [CCO-OUT] + an [HPr protein]-Npi-phospho-L-histidine [CCO-IN] → beta-D-cellobiose 6'-phosphate [CCO-IN] + an [HPr]-L-histidine [CCO-IN]
   Note: BIOCYC: RXN-15086

425. RXN-15086-Hpr-pi-phospho-L-histidines/CPD-15976//CPD-16157/Hpr-Histidine.63., EC 2.7.1.205
   alpha-D-cellobiose [CCO-OUT] + an [HPr protein]-Npi-phospho-L-histidine [CCO-IN] → alpha-D-cellobiose 6'-phosphate [CCO-IN] + an [HPr]-L-histidine [CCO-IN]
   Note: BIOCYC: RXN-15086

426. RXN-15086-Hpr-pi-phospho-L-histidines/CELLOBIOSE//CPD-15978/Hpr-Histidine.64., EC 2.7.1.205
   beta-D-cellobiose [CCO-OUT] + an [HPr protein]-Npi-phospho-L-histidine [CCO-IN] → D-cellobiose 6'-phosphate [CCO-IN] + an [HPr]-L-histidine [CCO-IN]
   Note: BIOCYC: RXN-15086

427. RXN-15086-Hpr-pi-phospho-L-histidines/CELLOBIOSE//CPD-507/Hpr-Histidine.62., EC 2.7.1.205
   beta-D-cellobiose [CCO-OUT] + an [HPr protein]-Npi-phospho-L-histidine [CCO-IN] → beta-D-cellobiose 6'-phosphate [CCO-IN] + an [HPr]-L-histidine [CCO-IN]
   Note: BIOCYC: RXN-15086

428. RXN-15086-Hpr-pi-phospho-L-histidines/CELLOBIOSE//CPD-16157/Hpr-Histidine.64., EC 2.7.1.205
   beta-D-cellobiose [CCO-OUT] + an [HPr protein]-Npi-phospho-L-histidine [CCO-IN] → alpha-D-cellobiose 6'-phosphate [CCO-IN] + an [HPr]-L-histidine [CCO-IN]
   Note: BIOCYC: RXN-15086

429. carbamate hydro-lyase
   carbamate + 2 H+ → ammonium + CO2  (CCO-CYTOSOL)
   Note: BIOCYC: RXN0-5222

430. RXN-14812
   keto-D-fructose 6-phosphate ⇌ beta-D-fructofuranose 6-phosphate  (CCO-CYTOSOL)
   Note: BIOCYC: RXN-14812

431. RXN-15169, EC 2.7.1.204
   D-galactopyranose [CCO-OUT] + an [HPr protein]-Npi-phospho-L-histidine [CCO-IN] → D-galactopyranose 6-phosphate [CCO-IN] + an [HPr]-L-histidine [CCO-IN]
   Note: BIOCYC: RXN-15169

432. RXN-15169-Hpr-pi-phospho-L-histidines/D-galactopyranose//D-galactopyranose-6-phosphate/Hpr-Histidine.91., EC 2.7.1.204
   D-galactopyranose [CCO-OUT] + an [HPr protein]-Npi-phospho-L-histidine [CCO-IN] → D-galactopyranose 6-phosphate [CCO-IN] + an [HPr]-L-histidine [CCO-IN]
   Note: BIOCYC: RXN-15169

433. RXN-15169-Hpr-pi-phospho-L-histidines/D-galactopyranose//CPD-15712/Hpr-Histidine.71., EC 2.7.1.204
   D-galactopyranose [CCO-OUT] + an [HPr protein]-Npi-phospho-L-histidine [CCO-IN] → beta-D-galactose 6-phosphate [CCO-IN] + an [HPr]-L-histidine [CCO-IN]
   Note: BIOCYC: RXN-15169

434. RXN-15169-Hpr-pi-phospho-L-histidines/D-galactopyranose//CPD-1241/Hpr-Histidine.70., EC 2.7.1.204
   D-galactopyranose [CCO-OUT] + an [HPr protein]-Npi-phospho-L-histidine [CCO-IN] → alpha-D-galactose 6-phosphate [CCO-IN] + an [HPr]-L-histidine [CCO-IN]
   Note: BIOCYC: RXN-15169

435. RXN-15169-Hpr-pi-phospho-L-histidines/GALACTOSE//D-galactopyranose-6-phosphate/Hpr-Histidine.83., EC 2.7.1.204
   beta-D-galactose [CCO-OUT] + an [HPr protein]-Npi-phospho-L-histidine [CCO-IN] → D-galactopyranose 6-phosphate [CCO-IN] + an [HPr]-L-histidine [CCO-IN]
   Note: BIOCYC: RXN-15169

436. RXN-15169-Hpr-pi-phospho-L-histidines/GALACTOSE//CPD-15712/Hpr-Histidine.63., EC 2.7.1.204
   beta-D-galactose [CCO-OUT] + an [HPr protein]-Npi-phospho-L-histidine [CCO-IN] → beta-D-galactose 6-phosphate [CCO-IN] + an [HPr]-L-histidine [CCO-IN]
   Note: BIOCYC: RXN-15169

437. RXN-15169-Hpr-pi-phospho-L-histidines/GALACTOSE//CPD-1241/Hpr-Histidine.62., EC 2.7.1.204
   beta-D-galactose [CCO-OUT] + an [HPr protein]-Npi-phospho-L-histidine [CCO-IN] → alpha-D-galactose 6-phosphate [CCO-IN] + an [HPr]-L-histidine [CCO-IN]
   Note: BIOCYC: RXN-15169

438. RXN-15169-Hpr-pi-phospho-L-histidines/ALPHA-D-GALACTOSE//D-galactopyranose-6-phosphate/Hpr-Histidine.91., EC 2.7.1.204
   alpha-D-galactose [CCO-OUT] + an [HPr protein]-Npi-phospho-L-histidine [CCO-IN] → D-galactopyranose 6-phosphate [CCO-IN] + an [HPr]-L-histidine [CCO-IN]
   Note: BIOCYC: RXN-15169

439. RXN-15169-Hpr-pi-phospho-L-histidines/ALPHA-D-GALACTOSE//CPD-15712/Hpr-Histidine.71., EC 2.7.1.204
   alpha-D-galactose [CCO-OUT] + an [HPr protein]-Npi-phospho-L-histidine [CCO-IN] → beta-D-galactose 6-phosphate [CCO-IN] + an [HPr]-L-histidine [CCO-IN]
   Note: BIOCYC: RXN-15169

440. RXN-15169-Hpr-pi-phospho-L-histidines/ALPHA-D-GALACTOSE//CPD-1241/Hpr-Histidine.70., EC 2.7.1.204
   alpha-D-galactose [CCO-OUT] + an [HPr protein]-Npi-phospho-L-histidine [CCO-IN] → alpha-D-galactose 6-phosphate [CCO-IN] + an [HPr]-L-histidine [CCO-IN]
   Note: BIOCYC: RXN-15169

441. RXN-11811
   ammonia + H+ ⇌ ammonium  (CCO-CYTOSOL)
   Note: BIOCYC: RXN-11811

442. RXN-15093-Hpr-pi-phospho-L-histidines/D-Galactose//CPD-15984/Hpr-Histidine.65., EC 2.7.1.204
   D-galactose [CCO-OUT] + an [HPr protein]-Npi-phospho-L-histidine [CCO-IN] → aldehydo-D-galactose 6-phosphate [CCO-IN] + an [HPr]-L-histidine [CCO-IN]
   Note: BIOCYC: RXN-15093

443. RXN-15093-Hpr-pi-phospho-L-histidines/D-Galactose//CPD-15712/Hpr-Histidine.65., EC 2.7.1.204
   D-galactose [CCO-OUT] + an [HPr protein]-Npi-phospho-L-histidine [CCO-IN] → beta-D-galactose 6-phosphate [CCO-IN] + an [HPr]-L-histidine [CCO-IN]
   Note: BIOCYC: RXN-15093

444. RXN-15093-Hpr-pi-phospho-L-histidines/D-Galactose//CPD-1241/Hpr-Histidine.64., EC 2.7.1.204
   D-galactose [CCO-OUT] + an [HPr protein]-Npi-phospho-L-histidine [CCO-IN] → alpha-D-galactose 6-phosphate [CCO-IN] + an [HPr]-L-histidine [CCO-IN]
   Note: BIOCYC: RXN-15093

445. RXN-15093-Hpr-pi-phospho-L-histidines/CPD-15590//CPD-15984/Hpr-Histidine.63., EC 2.7.1.204
   aldehydo-D-galactose [CCO-OUT] + an [HPr protein]-Npi-phospho-L-histidine [CCO-IN] → aldehydo-D-galactose 6-phosphate [CCO-IN] + an [HPr]-L-histidine [CCO-IN]
   Note: BIOCYC: RXN-15093

446. RXN-15093-Hpr-pi-phospho-L-histidines/CPD-15590//CPD-15712/Hpr-Histidine.63., EC 2.7.1.204
   aldehydo-D-galactose [CCO-OUT] + an [HPr protein]-Npi-phospho-L-histidine [CCO-IN] → beta-D-galactose 6-phosphate [CCO-IN] + an [HPr]-L-histidine [CCO-IN]
   Note: BIOCYC: RXN-15093

447. RXN-15093-Hpr-pi-phospho-L-histidines/CPD-15590//CPD-1241/Hpr-Histidine.62., EC 2.7.1.204
   aldehydo-D-galactose [CCO-OUT] + an [HPr protein]-Npi-phospho-L-histidine [CCO-IN] → alpha-D-galactose 6-phosphate [CCO-IN] + an [HPr]-L-histidine [CCO-IN]
   Note: BIOCYC: RXN-15093

448. RXN-15093-Hpr-pi-phospho-L-histidines/GALACTOSE//CPD-15984/Hpr-Histidine.63., EC 2.7.1.204
   beta-D-galactose [CCO-OUT] + an [HPr protein]-Npi-phospho-L-histidine [CCO-IN] → aldehydo-D-galactose 6-phosphate [CCO-IN] + an [HPr]-L-histidine [CCO-IN]
   Note: BIOCYC: RXN-15093

449. RXN-15093-Hpr-pi-phospho-L-histidines/GALACTOSE//CPD-15712/Hpr-Histidine.63., EC 2.7.1.204
   beta-D-galactose [CCO-OUT] + an [HPr protein]-Npi-phospho-L-histidine [CCO-IN] → beta-D-galactose 6-phosphate [CCO-IN] + an [HPr]-L-histidine [CCO-IN]
   Note: BIOCYC: RXN-15093

450. RXN-15093-Hpr-pi-phospho-L-histidines/GALACTOSE//CPD-1241/Hpr-Histidine.62., EC 2.7.1.204
   beta-D-galactose [CCO-OUT] + an [HPr protein]-Npi-phospho-L-histidine [CCO-IN] → alpha-D-galactose 6-phosphate [CCO-IN] + an [HPr]-L-histidine [CCO-IN]
   Note: BIOCYC: RXN-15093

451. RXN-15093-Hpr-pi-phospho-L-histidines/ALPHA-D-GALACTOSE//CPD-15984/Hpr-Histidine.71., EC 2.7.1.204
   alpha-D-galactose [CCO-OUT] + an [HPr protein]-Npi-phospho-L-histidine [CCO-IN] → aldehydo-D-galactose 6-phosphate [CCO-IN] + an [HPr]-L-histidine [CCO-IN]
   Note: BIOCYC: RXN-15093

452. RXN-15093-Hpr-pi-phospho-L-histidines/ALPHA-D-GALACTOSE//CPD-15712/Hpr-Histidine.71., EC 2.7.1.204
   alpha-D-galactose [CCO-OUT] + an [HPr protein]-Npi-phospho-L-histidine [CCO-IN] → beta-D-galactose 6-phosphate [CCO-IN] + an [HPr]-L-histidine [CCO-IN]
   Note: BIOCYC: RXN-15093

453. RXN-15093-Hpr-pi-phospho-L-histidines/ALPHA-D-GALACTOSE//CPD-1241/Hpr-Histidine.70., EC 2.7.1.204
   alpha-D-galactose [CCO-OUT] + an [HPr protein]-Npi-phospho-L-histidine [CCO-IN] → alpha-D-galactose 6-phosphate [CCO-IN] + an [HPr]-L-histidine [CCO-IN]
   Note: BIOCYC: RXN-15093

454. 23S rRNA pseudouridine2605 synthase, EC 5.4.99.22
   uridine2605 in 23S rRNA ⇌ a pseudouridine2605 in 23S rRNA  (CCO-CYTOSOL)
   Genes: (PP_1731) or (PP_2110) or (PP_4496)
   Note: BIOCYC: RXN-11836

455. Peptidylproline cis-trans-isomerase, EC 5.2.1.8
   a [protein]-L-proline (omega = 180) ⇌ a [protein]-L-proline (omega = 0)  (CCO-CYTOSOL)
   Genes: (PP_2304) or (PP_4313) or (PP_0192) or (PP_0403) or (PP_0605) or (PP_0684) or (PP_0776) or (PP_1714) or (PP_2299) or (PP_2903) or (PP_3070) or (PP_3079) or (PP_4541)
   Note: BIOCYC: PEPTIDYLPROLYL-ISOMERASE-RXN

456. cis-delta19-3-oxo-C38:1-[acyl-carrier protein] reductase, EC 1.1.1.-
   a cis-delta19-3-oxo-C38:1-[acp] + NADPH + H+ → a cis-delta19-3-hydroxyC38:1-[acp] + NADP+  (CCO-CYTOSOL)
   Genes: (PP_1914) or (PP_2783) or (PP_2503) or (PP_2175) or (PP_0581)
   Note: BIOCYC: RXN1G-1053

457. cis-delta21-3-oxo-C40:1-[acyl-carrier protein] reductase, EC 1.1.1.-
   a cis-delta21-3-oxo-C40:1-[acp] + NADPH + H+ → a cis-delta21-3-hydroxyC40:1-[acp] + NADP+  (CCO-CYTOSOL)
   Genes: (PP_1914) or (PP_2783) or (PP_2503) or (PP_2175) or (PP_0581)
   Note: BIOCYC: RXN1G-287

458. RXN-15170, EC 2.7.1.204
   alpha-D-galactose [CCO-OUT] + an [HPr protein]-Npi-phospho-L-histidine [CCO-IN] → alpha-D-galactose 6-phosphate [CCO-IN] + an [HPr]-L-histidine [CCO-IN]
   Note: BIOCYC: RXN-15170

459. 3.1.2.14-RXN
   an oleoyl-[acp] + H2O → a soluble [acyl-carrier protein] + oleate + H+  (CCO-CYTOSOL)
   Genes: PP_2318
   Note: BIOCYC: 3.1.2.14-RXN

460. acyl coa transferase (c18:1(c9)), EC 6.2.1.3
   oleate + coenzyme A + ATP → oleoyl-CoA + diphosphate + AMP  (CCO-CYTOSOL)
   Genes: (PP_4550) or (PP_4549) or (PP_2038) or (PP_4063) or (PP_3724) or (PP_2709) or (PP_2213) or (PP_3458)
   Note: BIOCYC: RXN-9644

461. acyl-coa thiolase (c18:1(c9)), EC 3.1.2.2
   oleoyl-CoA + H2O → oleate + coenzyme A + H+  (CCO-CYTOSOL)
   Genes: (PP_2318) or (PP_0418) or (PP_5356) or (PP_5331) or (PP_4975) or (PP_4762) or (PP_2308) or (PP_1466) or (PP_1218)
   Note: BIOCYC: RXN-9666

462. RXN-15043, EC 2.3.1.51
   1-oleoyl-sn-glycerol 3-phosphate + oleoyl-CoA ⇌ dioleoyl phosphatidate + coenzyme A  (CCO-CYTOSOL)
   Genes: (PP_1844) or (PP_0058)
   Note: BIOCYC: RXN-15043

463. RXN-17775, EC 1.3.8.-
   an oxidized electron-transfer flavoprotein + oleoyl-CoA + H+ → (2E,9Z)-octadecenoyl-CoA + a reduced electron-transfer flavoprotein  (CCO-CYTOSOL)
   Genes: (PP_0368) or (PP_2039) or (PP_2048) or (PP_2216) or (PP_2437) or (PP_2762) or (PP_3226) or (PP_3259) or (PP_3354) or (PP_3492) or (PP_3638) or (PP_3725) or (PP_4780)
   Note: BIOCYC: RXN-17775

464. RXN-17776, EC 4.2.1.17
   (2E,9Z)-octadecenoyl-CoA + H2O → (S)-3-hydroxy-(9Z)-octadecenoyl-CoA  (CCO-CYTOSOL)
   Genes: (PP_3284) or (PP_2217) or (PP_2136)
   Note: BIOCYC: RXN-17776

465. RXN-17777, EC 1.1.1.35
   (S)-3-hydroxy-(9Z)-octadecenoyl-CoA + NAD+ → 3-oxo-(9Z)-octadecenoyl-CoA + NADH + H+  (CCO-CYTOSOL)
   Genes: (PP_3282) or (PP_2214) or (PP_2136)
   Note: BIOCYC: RXN-17777

466. RXN-17778, EC 2.3.1.16
   3-oxo-(9Z)-octadecenoyl-CoA + coenzyme A → (7Z)-hexadecenoyl-CoA + acetyl-CoA  (CCO-CYTOSOL)
   Genes: (PP_3754) or (PP_2137) or (PP_2051) or (PP_1377)
   Note: BIOCYC: RXN-17778

467. acetyl-CoA:phosphinothricin N-acetyltransferase, EC 2.3.1.183
   L-phosphinothricin + acetyl-CoA → N-acetylphosphinothricin + coenzyme A + H+  (CCO-CYTOSOL)
   Genes: PP_1924
   Note: BIOCYC: RXN-9382

468. RXN-18434, EC 2.3.1.267
   an N-terminal L-alanyl-[S5 protein of 30S ribosome] + acetyl-CoA → an N-terminal N-acetyl-L-alanyl-[S5 protein of 30S ribosome] + coenzyme A + H+  (CCO-CYTOSOL)
   Genes: PP_0697
   Note: BIOCYC: RXN-18434

469. 2.3.1.128-RXN, EC 2.3.1.266
   an N-terminal L-alanyl-[S18 protein of 30S ribosome] + acetyl-CoA → an N-terminal N-acetyl-L-alanyl-[S18 protein of 30S ribosome] + coenzyme A + H+  (CCO-CYTOSOL)
   Genes: PP_0697
   Note: BIOCYC: 2.3.1.128-RXN

470. acetyl-CoA:enzyme N6-(dihydrolipoyl)lysine S-acetyltransferase, EC 2.3.1.12
   dihydrolipoamide + acetyl-CoA → S-acetyldihydrolipoamide + coenzyme A  (CCO-CYTOSOL)
   Genes: (PP_0338) or (PP_0553)
   Note: BIOCYC: DIHYDLIPACETRANS-RXN

471. acetyl-CoA C-acyltransferase, EC 2.3.1.16
   3-oxo-4-pregnene-20-carboxyl-CoA + acetyl-CoA ⇌ 3,22-dioxochol-4-en-24-oyl-CoA + coenzyme A  (CCO-CYTOSOL)
   Genes: (PP_1377) or (PP_2051) or (PP_2137) or (PP_3754)
   Note: BIOCYC: RXN-12710

472. RXN-10700, EC 2.3.1.16
   3-oxo-2-(cis-2'-pentenyl)-cyclopentane-1-butanoyl-CoA + acetyl-CoA ⇌ 3-oxo-2-(cis-2'-pentenyl)-cyclopentane-1-(3-oxohexanoyl)-CoA + coenzyme A  (CCO-CYTOSOL)
   Genes: (PP_1377) or (PP_2051) or (PP_2137) or (PP_3754)
   Note: BIOCYC: RXN-10700

473. RXN-10702, EC 1.1.1.35
   3-oxo-2-(cis-2'-pentenyl)-cyclopentane-1-(3R-hydroxyhexanoyl)-CoA + NAD+ ⇌ 3-oxo-2-(cis-2'-pentenyl)-cyclopentane-1-(3-oxohexanoyl)-CoA + NADH + H+  (CCO-CYTOSOL)
   Genes: (PP_2136) or (PP_2214) or (PP_3282)
   Note: BIOCYC: RXN-10702

474. RXN-14799, EC 2.3.1.16
   5-cis, 7-trans-3-oxo-tetradecadienoyl-CoA + coenzyme A ⇌ (3Z,5E)-dodeca-3,5-dienoyl-CoA + acetyl-CoA  (CCO-CYTOSOL)
   Genes: (PP_1377) or (PP_2051) or (PP_2137) or (PP_3754)
   Note: BIOCYC: RXN-14799

475. MALTACETYLTRAN-RXN-CPD-15717/ACETYL-COA//CPD-18529/CO-A.37., EC 2.3.1.79
   beta-maltose + acetyl-CoA → 6-O-acetyl-alpha-D-glucopyranosyl-(1->4)-D-glucose + coenzyme A  (CCO-CYTOSOL)
   Genes: PP_5163
   Note: BIOCYC: MALTACETYLTRAN-RXN

476. MALTACETYLTRAN-RXN-ALPHA-MALTOSE/ACETYL-COA//CPD-18529/CO-A.41., EC 2.3.1.79
   alpha-maltose + acetyl-CoA → 6-O-acetyl-alpha-D-glucopyranosyl-(1->4)-D-glucose + coenzyme A  (CCO-CYTOSOL)
   Genes: PP_5163
   Note: BIOCYC: MALTACETYLTRAN-RXN

477. Acetyl-CoA:maltose O-acetyltransferase, EC 2.3.1.79
   maltose + acetyl-CoA → 6-O-acetyl-alpha-D-glucopyranosyl-(1->4)-D-glucose + coenzyme A  (CCO-CYTOSOL)
   Genes: PP_5163
   Note: BIOCYC: MALTACETYLTRAN-RXN

478. RXN-14788, EC 2.3.1.16
   6-trans-3-oxo-tridecenoyl-CoA + coenzyme A ⇌ 4-trans-undecenoyl-CoA + acetyl-CoA  (CCO-CYTOSOL)
   Genes: (PP_1377) or (PP_2051) or (PP_2137) or (PP_3754)
   Note: BIOCYC: RXN-14788